One subsystem of KBase model GCF_000317855.1, a genome-scale metabolic model of Streptococcus dysgalactiae subsp. equisimilis AC-2713: 12 reactions and 14 genes.
The model file names no subsystems; reactions are grouped by the subsystem or pathway that their identifiers have in BiGG, VMH, KEGG or MetaCyc, so a group may be only a fragment of its pathway.

1. ATP:D-ribose 5-phosphotransferase, EC 2.7.1.15
   ATP + D-Ribose <=> ADP + H+ + ribose-5-phosphate  (cytosol)
   Genes: SDSE_RS18270
   KEGG R01051

2. D-ribose-5-phosphate aldose-ketose-isomerase, EC 5.3.1.6
   ribose-5-phosphate <=> D-Ribulose5-phosphate  (cytosol)
   Genes: SDSE_RS16080
   KEGG R01056

3. D-Ribulose-5-phosphate 3-epimerase, EC 5.1.3.1
   D-Ribulose5-phosphate <=> D-Xylulose5-phosphate  (cytosol)
   Genes: SDSE_RS20105
   KEGG R01529

4. Sedoheptulose-7-phosphate:D-glyceraldehyde-3-phosphate glycolaldehyde transferase, EC 2.2.1.1
   Glyceraldehyde3-phosphate + Sedoheptulose7-phosphate <=> ribose-5-phosphate + D-Xylulose5-phosphate  (cytosol)
   Genes: SDSE_RS19145
   KEGG R01641

5. ATP:D-ribose-5-phosphate diphosphotransferase, EC 2.7.6.1
   ATP + ribose-5-phosphate <=> AMP + H+ + PRPP  (cytosol)
   Genes: SDSE_RS10840 and SDSE_RS14945
   KEGG R01049

6. D-Ribose 1,5-phosphomutase, EC 5.4.2.2, 5.4.2.7
   Ribose 1-phosphate <=> ribose-5-phosphate  (cytosol)
   Genes: SDSE_RS16075
   KEGG R01057

7. ATP:2-dehydro-3-deoxy-D-gluconate 6-phosphotransferase, EC 2.7.1.178, 2.7.1.45
   ATP + 2-keto-3-deoxygluconate <=> ADP + H+ + 2-Keto-3-deoxy-6-phosphogluconate  (cytosol)
   Genes: SDSE_RS13845
   KEGG R01541

8. 2-dehydro-3-deoxy-D-gluconate-6-phosphate D-glyceraldehyde-3-phosphate-lyase, EC 4.1.2.-, 4.1.2.14
   2-Keto-3-deoxy-6-phosphogluconate <=> Pyruvate + Glyceraldehyde3-phosphate  (cytosol)
   Genes: SDSE_RS13850 and SDSE_RS17365
   KEGG R05605

9. sedoheptulose-7-phosphate:D-glyceraldehyde-3-phosphate glyceronetransferase, EC 2.2.1.2
   Glyceraldehyde3-phosphate + Sedoheptulose7-phosphate <=> D-fructose-6-phosphate + D-Erythrose4-phosphate  (cytosol)
   Genes: SDSE_RS11925 and SDSE_RS19150 and SDSE_RS11505
   KEGG R08575

10. 2-deoxy-D-ribose-5-phosphate acetaldehyde-lyase (D-glyceraldehyde-3-phosphate-forming), EC 4.1.2.4
   deoxyribose-5-phosphate <=> Acetaldehyde + Glyceraldehyde3-phosphate  (cytosol)
   Genes: SDSE_RS15680
   KEGG R01066

11. 2-Deoxy-D-ribose 1-phosphate 1,5-phosphomutase, EC 5.4.2.7
   deoxyribose-1-phosphate <=> deoxyribose-5-phosphate  (cytosol)
   Genes: SDSE_RS16075
   KEGG R02749

12. Deoxyribokinase, EC 2.7.1.15
   ADP + H+ + deoxyribose-5-phosphate <=> ATP + Thyminose  (cytosol)
   Genes: SDSE_RS18270
   KEGG R02750

Subsystem: Pentose phosphate pathway